Cysteine and methionine metabolism in Saccharomyces cerevisiae S288C
Subsystem of Model Exported from COBRA Toolbox (hongzhonglu/yeast_GEM_multi_omics_analysis), a genome-scale metabolic model of Saccharomyces cerevisiae S288C. It holds 23 reactions and 28 genes.

1. 5'-methylthioadenosine phosphorylase (r_0075)
   5'-S-methyl-5'-thioadenosine + phosphate → adenine + S-methyl-5-thio-alpha-D-ribose 1-phosphate  (cytoplasm)
   Genes: MEU1 [YLR017W]

2. 5-methylthioribose-1-phosphate isomerase (r_0087)
   S-methyl-5-thio-alpha-D-ribose 1-phosphate ⇌ S-methyl-5-thio-D-ribulose 1-phosphate  (cytoplasm)
   Genes: MRI1 [YPR118W]

3. 5-methylthio-5-deoxy-D-ribulose 1-phosphate dehydratase (r_0086)
   S-methyl-5-thio-D-ribulose 1-phosphate → 5-(methylsulfanyl)-2,3-dioxopentyl phosphate + H2O  (cytoplasm)
   Genes: MDE1 [YJR024C]
   Note: MetaNetX ID curated (PR #220)

4. 2,3-diketo-5-methylthio-1-phosphopentane degradation reaction (r_0013)
   5-(methylsulfanyl)-2,3-dioxopentyl phosphate + 3 H2O → 4-methylthio-2-oxobutanoate + formate + 6 H+ + phosphate  (cytoplasm)
   Genes: UTR4 [YEL038W] and ADI1 [YMR009W]

5. 2-keto-4-methylthiobutyrate transamination (r_0026)
   4-methylthio-2-oxobutanoate + L-glutamate → 2-oxoglutarate + L-methionine  (cytoplasm)
   Genes: BAT1 [YHR208W] or BAT2 [YJR148W] or ARO8 [YGL202W] or ARO9 [YHR137W]

6. 2-aminobutanoate:2-oxoglutarate aminotransferase (r_4355)
   2-oxobutanoate + L-glutamate ⇌ 2-oxoglutarate + 2-aminobutanoate  (cytoplasm)
   Note: added after the Biolog update (PR #149); 2-aminobutanoate_N Source

7. methionine adenosyltransferase (r_0726)
   ATP + H2O + L-methionine → diphosphate + phosphate + S-adenosyl-L-methionine  (cytoplasm)
   Genes: SAM2 [YDR502C] or SAM1 [YLR180W]

8. homocysteine S-methyltransferase (r_0544)
   L-homocysteine + S-adenosyl-L-methionine → H+ + L-methionine + S-adenosyl-L-homocysteine  (cytoplasm)
   Genes: MHT1 [YLL062C] or SAM4 [YPL273W]

9. L-methionine:thioredoxin-disulfide S-oxidoreductase (r_4186)
   H2O + L-methionine + TRX1 disulphide ⇌ H+ + TRX1 + L-methionine (S)-S-oxide  (cytoplasm)
   Genes: MXR1 [YER042W]
   Note: added after new annotation (PR #142) | alternative MetaNetX ID MNXR139547 (PR #220) | model.S(601,3553) curated (PR #222)

10. N-Acyl-Aliphatic-L-Amino Acid Amidohydrolase (r_4397)
   H2O + N(alpha)-acetyl-L-methionine ⇌ acetate + L-methionine  (cytoplasm)
   Note: added after the Biolog update (PR #149); N(alpha)-acetyl-L-methionine_S Source

11. adenosylhomocysteinase (r_0144)
   H2O + S-adenosyl-L-homocysteine → adenosine + L-homocysteine  (cytoplasm)
   Genes: SAH1 [YER043C]

12. 5-methyltetrahydropteroyltriglutamate-homocysteine S-methyltransferase (r_0085)
   5-methyltetrahydropteroyltri-L-glutamic acid + L-homocysteine → L-methionine + tetrahydropteroyltri-L-glutamic acid  (cytoplasm)
   Genes: MET6 [YER091C]

13. methionine synthase (r_0727)
   5-methyltetrahydrofolate + L-homocysteine → L-methionine + THF  (cytoplasm)
   Genes: MET6 [YER091C]
   Note: model.S(601,584) curated (PR #222)

14. Iron sulfur cluster assembly protein 2, mitochondrial (Iron sulfur cluster scaffold protein 2) (r_4325)
   S-sulfanyl-[L-cysteine desulfurase] + [disordered-form [Fe-S] cluster scaffold protein] → S-sulfanyl-[cysteine desulfurase]-[disordered-form scaffold protein] complex  (cytoplasm)
   Genes: ISU2 [YOR226C] or ISU1 [YPL135W]
   Note: added after new annotation (PR #142)

15. 3-Sulfino-L-alanine 4-carboxy-lyase (r_4374)
   H2O + 3-sulfino-L-alanine → H+ + L-alanine + sulphite  (cytoplasm)

16. Amino-Acid N-Acetyltransferase (r_4380)
   CoA + H+ + N-acetyl-L-cysteine ⇌ acetyl-CoA + L-cysteine  (cytoplasm)

17. homoserine O-trans-acetylase (r_0549)
   acetyl-CoA + L-homoserine → CoA + O-acetyl-L-homoserine  (cytoplasm)
   Genes: MET2 [YNL277W]

18. O-acetylhomoserine (thiol)-lyase (r_0813)
   hydrogen sulfide + O-acetyl-L-homoserine → acetate + L-homocysteine  (cytoplasm)
   Genes: MET17 [YLR303W]
   Note: model.S(601,655) curated (PR #222)

19. serine O-acetyltransferase (r_0992)
   acetyl-CoA + L-serine → CoA + O-acetyl-L-serine  (cytoplasm)
   Genes: ARD1 [YHR013C] and NAT1 [YDL040C] and NAT5 [YOR253W]

20. O-succinylhomoserine lyase (L-cysteine) (r_0815)
   L-cysteine + O-succinyl-L-homoserine ⇌ H+ + L-cystathionine + succinate  (cytoplasm)
   Genes: HSU1 [YLL058W] or YML082W or CYS3 [YAL012W]

21. cystathionine b-lyase (r_0308)
   H2O + L-cystathionine → ammonium + L-homocysteine + pyruvate  (cytoplasm)
   Genes: IRC7 [YFR055W] or STR3 [YGL184C]

22. cystathionine g-lyase (r_0310)
   H2O + L-cystathionine → 2-oxobutanoate + ammonium + L-cysteine  (cytoplasm)
   Genes: CYS3 [YAL012W]

23. L-cysteate bisulfite-lyase (deaminating) (r_4411)
   H2O + L-cysteate → ammonium + H+ + pyruvate + sulphite  (cytoplasm)

Genes: UTR4, ADI1, BAT1, BAT2, ARO8, ARO9, MEU1, MET6, MDE1, MRI1, SAH1, IRC7, STR3, CYS3, MHT1, SAM4, MET2, SAM2, SAM1, MET17, HSU1, YML082W, ARD1, NAT1, NAT5, MXR1, ISU2, ISU1